Path2Models BMID000000142511: Glucosinolate biosynthesis
Organism: Escherichia coli (strain ATCC 9637 / CCM 2024 / DSM 1116 / NCIMB 8666 / NRRL B-766 / W)
3 reactions and 4 genes.
The model assigns no subsystems; reactions are grouped by the KEGG pathway of their KEGG reaction, so a group may be only a fragment of its pathway. Arrows are two-way because the pipeline did not curate directions.

reaction | equation | compartment | EC | gene rule | PMID
L-Valine:2-oxoglutarate aminotransferase | 3-methyl-2-oxobutanoate + L-glutamate ⇌ L-valine zwitterion + 2-oxoglutarate | intracellular | 2.6.1.42, 2.6.1.6 | WFL_19860 or WFL_12130 or WFL_18780 or MetaCyc_GJE5_4059_MONOMER | -
L-Isoleucine:2-oxoglutarate aminotransferase | 2-oxoglutarate + L-isoleucine zwitterion ⇌ (S)-3-methyl-2-oxovalerate + L-glutamate | intracellular | 2.6.1.42, 2.6.1.67 | WFL_19860 or MetaCyc_GJE5_4059_MONOMER | -
L-Leucine:2-oxoglutarate aminotransferase | 4-methyl-2-oxopentanoate + L-glutamate ⇌ L-leucine zwitterion + 2-oxoglutarate | intracellular | 2.6.1.42, 2.6.1.6, 2.6.1.67 | WFL_19860 or MetaCyc_GJE5_4059_MONOMER | -